One subsystem of AGORA2 Staphylococcus hominis subsp hominis ZBW5, a genome-scale metabolic model of Staphylococcus hominis subsp hominis ZBW5, version 2.01: 7 reactions and 17 genes.

1. (2E,6E)-farnesyl-diphosphate diphosphate-lyase(alpha-farnesene-forming)
   Farnesyl diphosphate <=> alpha-Farnesene + Diphosphate  (cytosol)
   Genes: WP_017176294.1 or A11W_RS0110945

2. Hydroxymethylglutaryl CoA reductase (ir), EC 1.1.1.88
   2 proton + Hydroxymethylglutaryl-CoA + 2 Nicotinamide adenine dinucleotide - reduced => Coenzyme A + (R)-mevalonate + 2 Nicotinamide adenine dinucleotide  (cytosol)
   Genes: A11W_RS0103350
   MetaNetX MNXR14942

3. Mevalonate Kinase (ATP) Cytosol
   ATP + (R)-mevalonate => (R)-5-phosphonatomevalonate(3-) + ADP + proton  (cytosol)
   Genes: (A11W_RS0109395 or WP_002488601.1) or (WP_017175280.1 or A11W_RS0104565)
   MetaNetX MNXR3507

4. Phosphomevalonate Kinase, Cytosol
   (R)-5-phosphonatomevalonate(3-) + ATP => (R)-5-Diphosphomevalonate + ADP  (cytosol)
   Genes: A11W_RS0109385 or WP_017176049.1
   MetaNetX MNXR69766

5. Diphosphomevalonate Decarboxylase, Cytosol
   (R)-5-Diphosphomevalonate + ATP => ADP + Carbon dioxide + Isopentenyl diphosphate + hydrogenphosphate  (cytosol)
   Genes: (WP_017176050.1 or A11W_RS0109390) or WP_017176382.1
   MetaNetX MNXR68753

6. Isopentenyl-Diphosphate D-Isomerase, EC 5.3.3.2
   Isopentenyl diphosphate <=> Dimethylallyl diphosphate  (cytosol)
   Genes: A11W_RS0101330 or A11W_RS0102355
   Rhea 23287; KEGG R01123; MetaNetX MNXR100796

7. Hydroxymethylglutaryl CoA synthase, EC 2.3.3.10
   Coenzyme A + proton + Hydroxymethylglutaryl-CoA <=> Acetoacetyl-CoA + Acetyl-CoA + Water  (cytosol)
   Genes: A11W_RS0106690 or A11W_RS0103360 or WP_017175075.1
   MetaNetX MNXR100660

Genes: WP_017176050.1, A11W_RS0109390, WP_017176382.1, WP_017176294.1, A11W_RS0110945, A11W_RS0103350, A11W_RS0106690, A11W_RS0103360, WP_017175075.1, A11W_RS0101330, A11W_RS0102355, A11W_RS0109395, WP_002488601.1, WP_017175280.1, A11W_RS0104565, A11W_RS0109385, WP_017176049.1

Subsystem: Squalene and cholesterol synthesis